Fatty acid biosynthesis in Lactiplantibacillus plantarum
Subsystem of Lactobacillus plantarum strain K35 (Tjmoutinho/Lactobacillus), a genome-scale metabolic model of Lactiplantibacillus plantarum. It holds 18 reactions and 5 genes.
The model file names no subsystems; reactions are grouped by the subsystem or pathway that their identifiers have in BiGG, VMH, KEGG or MetaCyc, so a group may be only a fragment of its pathway.

1. Dodecanoyl-[acyl-carrier protein]:malonyl-CoA C-acyltransferase(decarboxylating, oxoacyl- and enoyl-reducing), EC 1.3.1.9, 2.3.1.86
   NADH + 2 H+ + (2E)-Dodecenoyl-[acp] -> NAD + Dodecanoyl-ACP  (cytosol)
   Genes: 1590_._326_._peg_._263

2. dodecanoyl-[acyl-carrier-protein]:malonyl-[acyl-carrier-protein] C-acyltransferase (decarboxylating), EC 2.3.1.179, 2.3.1.180, 2.3.1.41
   Dodecanoyl-ACP + Malonyl-acyl-carrierprotein- -> CO2 + 3-oxotetradecanoyl-acp + ACP  (cytosol)
   Genes: (1590_._326_._peg_._253 or 1590_._326_._peg_._822) and 1590_._326_._peg_._257

3. [Acyl-carrier-protein] acetyltransferase
   CoA + H+ + hexadecanoyl-acp <-> Palmitoyl-CoA + ACP  (cytosol)
   Genes: 1590_._326_._peg_._255

4. Malonyl-CoA:[acyl-carrier-protein] S-malonyltransferase, EC 2.3.1.39, 2.3.1.85, 2.3.1.86
   H+ + Malonyl-CoA + ACP <-> CoA + Malonyl-acyl-carrierprotein-  (cytosol)
   Genes: 1590_._326_._peg_._255

5. butyryl-[acyl-carrier protein]:malonyl-[acyl-carrier-protein] C-acyltransferase (decarboxylating), EC 2.3.1.179, 2.3.1.180, 2.3.1.41
   Butyryl-ACP + Malonyl-acyl-carrierprotein- -> CO2 + 3-Oxohexanoyl-[acp] + ACP  (cytosol)
   Genes: (1590_._326_._peg_._253 or 1590_._326_._peg_._822) and 1590_._326_._peg_._257

6. acetyl-CoA:[acyl-carrier-protein] S-acetyltransferase, EC 2.3.1.179, 2.3.1.180, 2.3.1.38
   Acetyl-CoA + ACP <-> CoA + Acetyl-ACP  (cytosol)
   Genes: (1590_._326_._peg_._253 or 1590_._326_._peg_._822) and 1590_._326_._peg_._257

7. Acyl-[acyl-carrier-protein]:malonyl-[acyl-carrier-protein] C-acyltransferase (decarboxylating), EC 2.3.1.179, 2.3.1.180, 2.3.1.41
   Malonyl-acyl-carrierprotein- + Acetyl-ACP -> CO2 + Acetoacetyl-ACP + ACP  (cytosol)
   Genes: (1590_._326_._peg_._253 or 1590_._326_._peg_._822) and 1590_._326_._peg_._257

8. hexanoyl-[acyl-carrier protein]:malonyl-[acyl-carrier-protein] C-acyltransferase (decarboxylating), EC 2.3.1.179, 2.3.1.180, 2.3.1.41
   H+ + Hexanoyl-ACP + Malonyl-acyl-carrierprotein- -> CO2 + 3-oxooctanoyl-acp + ACP  (cytosol)
   Genes: (1590_._326_._peg_._253 or 1590_._326_._peg_._822) and 1590_._326_._peg_._257

9. Decanoyl-[acyl-carrier protein]:malonyl-[acyl-carrier-protein] C-acyltransferase (decarboxylating), EC 2.3.1.179, 2.3.1.180, 2.3.1.41
   Decanoyl-ACP + Malonyl-acyl-carrierprotein- -> CO2 + 3-oxododecanoyl-acp + ACP  (cytosol)
   Genes: (1590_._326_._peg_._253 or 1590_._326_._peg_._822) and 1590_._326_._peg_._257

10. Tetradecanoyl-[acyl-carrier protein]:malonyl-[acyl-carrier-protein] C-acyltransferase (decarboxylating), EC 2.3.1.179, 2.3.1.180, 2.3.1.41
   Myristoyl-ACP + Malonyl-acyl-carrierprotein- -> CO2 + 3-oxohexadecanoyl-acp + ACP  (cytosol)
   Genes: (1590_._326_._peg_._253 or 1590_._326_._peg_._822) and 1590_._326_._peg_._257

11. Octanoyl-[acyl-carrier protein]:malonyl-[acyl-carrier-protein] C-acyltransferase (decarboxylating), EC 2.3.1.179, 2.3.1.180, 2.3.1.41
   Octanoyl-ACP + Malonyl-acyl-carrierprotein- -> CO2 + 3-oxodecanoyl-acp + ACP  (cytosol)
   Genes: (1590_._326_._peg_._253 or 1590_._326_._peg_._822) and 1590_._326_._peg_._257

12. Decanoyl-[acyl-carrier protein]:malonyl-CoA C-acyltransferase(decarboxylating, oxoacyl- and enoyl-reducing), EC 1.3.1.9, 2.3.1.86
   NADH + 2 H+ + (2E)-Decenoyl-[acp] -> NAD + Decanoyl-ACP  (cytosol)
   Genes: 1590_._326_._peg_._263

13. Butyryl-[acyl-carrier protein]:malonyl-CoA C-acyltransferase(decarboxylating, oxoacyl- and enoyl-reducing), EC 1.3.1.9, 2.3.1.86
   NADH + 2 H+ + But-2-enoyl-[acyl-carrier protein] -> NAD + Butyryl-ACP  (cytosol)
   Genes: 1590_._326_._peg_._263

14. rxn07579, EC 1.3.1.-, 1.3.1.9
   NADH + H+ + (2E)-Octadecenoyl-[acp] <-> NAD + Stearoyl-[acyl-carrier protein]  (cytosol)
   Genes: 1590_._326_._peg_._263

15. Octanoyl-[acyl-carrier protein]:malonyl-CoA C-acyltransferase(decarboxylating, oxoacyl- and enoyl-reducing), EC 1.3.1.9, 2.3.1.86
   NADH + H+ + (2E)-Octenoyl-[acp] -> NAD + Octanoyl-ACP  (cytosol)
   Genes: 1590_._326_._peg_._263

16. Hexadecanoyl-[acyl-carrier protein]:malonyl-CoA C-acyltransferase(decarboxylating, oxoacyl- and enoyl-reducing), EC 1.3.1.9, 2.3.1.86
   NADH + H+ + (2E)-Hexadecenoyl-[acp] -> NAD + hexadecanoyl-acp  (cytosol)
   Genes: 1590_._326_._peg_._263

17. Tetradecanoyl-[acyl-carrier protein]:malonyl-CoA C-acyltransferase(decarboxylating, oxoacyl- and enoyl-reducing), EC 1.3.1.9, 2.3.1.86
   NADH + 2 H+ + (2E)-Tetradecenoyl-[acp] -> NAD + Myristoyl-ACP  (cytosol)
   Genes: 1590_._326_._peg_._263

18. Hexanoyl-[acyl-carrier protein]:malonyl-CoA C-acyltransferase(decarboxylating, oxoacyl- and enoyl-reducing), EC 1.3.1.9, 2.3.1.86
   NADH + H+ + (2E)-Hexenoyl-[acp] -> NAD + Hexanoyl-ACP  (cytosol)
   Genes: 1590_._326_._peg_._263